KBase model GCF_000300235.2: Pentose and glucuronate interconversions
Organism: Thalassospira xiamenensis M-5 = DSM 17429
7 reactions and 9 genes.
The model file names no subsystems; reactions are grouped by the subsystem or pathway that their identifiers have in BiGG, VMH, KEGG or MetaCyc, so a group may be only a fragment of its pathway.

reaction | equation | compartment | EC | gene rule | PMID
rxn01199_c0: ATP:D-xylulose 5-phosphotransferase | ATP + D-Lyxulose ⇌ ADP + H+ + D-Xylulose5-phosphate | cytosol | 2.7.1.17 | TH3_RS14350 and xylB [TH3_RS17940] | -
rxn00213_c0: UTP:alpha-D-glucose-1-phosphate uridylyltransferase | UTP + Glucose-1-phosphate ⇌ PPi + UDP-glucose | cytosol | 2.7.7.9 | galU [TH3_RS12225] | -
rxn00196_c0: 2,5-dioxopentanoate:NADP+ 5-oxidoreductase | H2O + NADP + 2,5-Dioxopentanoate → NADPH + 2-Oxoglutarate + 2 H+ | cytosol | 1.2.1.26, 1.2.1.3 | TH3_RS19690 and TH3_RS13900 | -
rxn01775_c0: D-Mannonate:NAD+ 5-oxidoreductase | NAD + D-Mannonate ⇌ NADH + H+ + D-Fructuronate | cytosol | 1.1.1.57 | TH3_RS02330 | -
rxn03885_c0: D-mannonate hydro-lyase | D-Mannonate → H2O + 2-keto-3-deoxygluconate | cytosol | 4.2.1.8 | uxuA [TH3_RS02325] | -
rxn01383_c0: Ribitol:NAD+ 2-oxidoreductase | NAD + Ribitol ⇌ NADH + H+ + D-Ribulose | cytosol | 1.1.1.56 | TH3_RS01615 | -
rxn01114_c0: ATP:D-ribulose 5-phosphotransferase | ATP + D-Ribulose ⇌ ADP + H+ + D-Ribulose5-phosphate | cytosol | 2.7.1.16, 2.7.1.47 | TH3_RS13840 | -